# De Novo Triacylglycerol Biosynthesis TG(14:1(9Z)/14:0/20:3(5Z,8Z,11Z)) (SMP0020644, PW021519)

Organism: Homo sapiens
Category: Metabolic

## Reactions and transport
1. NADH + Dihydroxyacetone phosphate + Hydrogen Ion => NAD + Glycerol 3-phosphate; catalyst: Glycerol-3-phosphate dehydrogenase [NAD(+)], cytoplasmic (GPD1)
2. Myristoleoyl-CoA + Glycerol 3-phosphate => Coenzyme A + LPA(14:1(9Z)/0:0); catalyst: Glycerol-3-phosphate acyltransferase 1, mitochondrial (GPAM)
3. LPA(14:1(9Z)/0:0) + Tetradecanoyl-CoA => Coenzyme A + PA(14:1(9Z)/14:0); catalyst: 1-acyl-sn-glycerol-3-phosphate acyltransferase alpha (AGPAT1)
4. Water + PA(14:1(9Z)/14:0) => DG(14:1(9Z)/14:0/0:0) + Phosphate; catalyst: Phosphatidate phosphatase LPIN1 (LPIN1)
5. DG(14:1(9Z)/14:0/0:0) + Meadoyl-CoA => Coenzyme A + TG(14:1(9Z)/14:0/20:3(5Z,8Z,11Z)); catalyst: Diacylglycerol O-acyltransferase 1 (DGAT1)

## Linked pathways
Glycolysis via Dihydroxyacetone phosphate

## Proteins
Glycerol-3-phosphate acyltransferase 1, mitochondrial (GPAM, Q9HCL2); Glycerol-3-phosphate dehydrogenase [NAD(+)], cytoplasmic (GPD1, P21695); 1-acyl-sn-glycerol-3-phosphate acyltransferase alpha (AGPAT1, Q99943); Diacylglycerol O-acyltransferase 1 (DGAT1, O75907); Phosphatidate phosphatase LPIN1 (LPIN1, Q14693)

## Metabolites
Coenzyme A; DG(14:1(9Z)/14:0/0:0); Dihydroxyacetone phosphate; Glycerol 3-phosphate; Hydrogen Ion; LPA(14:1(9Z)/0:0); Meadoyl-CoA; Myristoleoyl-CoA; NAD; NADH; PA(14:1(9Z)/14:0); Phosphate; TG(14:1(9Z)/14:0/20:3(5Z,8Z,11Z)); Tetradecanoyl-CoA; Water

## Description
A triglyceride (TG, triacylglycerol, TAG, or triacylglyceride) is an ester derived from glycerol and three fatty acids. Triglycerides are the main constituents of body fat in humans and other animals, as well as vegetable fat. They are also present in the blood to enable the bidirectional transference of adipose fat and blood glucose from the liver, and are a major component of human skin oils. (Wikipedia) De novo biosynthesis of triglycerides is also known as the phosphatidic acid pathway, and it is mainly associated with the liver and adipose tissue. All membrane-localized enzymes are coloured dark green in the image. First, dihydroxyacetone phosphate (or glycerone phosphate) from glycolysis is used by the cytosolic enzyme glycerol-3-phosphate dehydrogenase [NAD(+)] to synthesize sn-glycerol 3-phosphate. Second, the mitochondrial outer membrane enzyme glycerol-3-phosphate acyltransferase esterifies an acyl-group to the sn-1 position of sn-glycerol 3-phosphate to form 1-acyl-sn-glycerol 3-phosphate (lysophosphatidic acid or LPA). The next three steps are localized to the endoplasmic reticulum membrane. The enzyme 1-acyl-sn-glycerol-3-phosphate acyltransferase converts LPA into phosphatidic acid (1,2-diacyl-sn-glycerol 3-phosphate) by esterifying an acyl-group to the sn-2 position of the glycerol backbone. Next, magnesium-dependent phosphatidate phosphatase catalyzes the conversion of phosphatidic acid into diacylglycerol. Last, the enzyme diacylglycerol O-acyltransferase synthesizes triacylglycerol from diacylglycerol and a fatty acyl-CoA.

## References
PMID 18238778, PMID 21873652, PMID 16214399, PMID 8944226, PMID 24549054, PMID 7772607, PMID 14702039, PMID 17974005